One subsystem of KBase model GCF_001547995.1, a genome-scale metabolic model of Asaia bogorensis NBRC 16594: 99 reactions and 16 genes.
The model file names no subsystems; reactions are grouped by the subsystem or pathway that their identifiers have in BiGG, VMH, KEGG or MetaCyc, so a group may be only a fragment of its pathway.

1. Lysophospholipase L1 (2-acylglycerophosphoethanolamine, n-C16:1) (periplasm), EC 3.1.1.5
   H2O + 1-Acyl-sn-glycero-3-phosphoethanolamine hexadec-9-enoyl <-> H+ + Glycerophosphoethanolamine + hexadecenoate  (cytosol)
   Genes: Asbog_RS04070

2. Lysophospholipase L2 (2-acylglycerophosphoethanolamine, n-C12:0), EC 3.1.1.5
   H2O + 2-Acyl-sn-glycero-3-phosphoethanolamine dodecanoyl <-> H+ + Glycerophosphoethanolamine + ddca  (cytosol)
   Genes: Asbog_RS04070

3. Lysophospholipase L1 (2-acylglycerophosphoethanolamine, n-C18:1) (periplasm), EC 3.1.1.5
   H2O + L-2-Lysophosphatidylethanolamine <-> H+ + Glycerophosphoethanolamine + octadecenoate  (cytosol)
   Genes: Asbog_RS04070

4. Lysophospholipase L2 (2-acylglycerophosphoethanolamine, n-C16:0), EC 3.1.1.5
   H2O + 2-Acyl-sn-glycero-3-phosphoethanolamine (n-C16:0) <-> H+ + Palmitate + Glycerophosphoethanolamine  (cytosol)
   Genes: Asbog_RS04070

5. Lysophospholipase L1 (2-acylglycerophosphotidate, n-C16:0) (periplasm), EC 3.1.1.5
   H2O + 1-hexadecanoyl-sn-glycerol 3-phosphate <-> 2 H+ + Glycerol-3-phosphate + Palmitate  (cytosol)
   Genes: Asbog_RS04070

6. Lysophospholipase L2 (2-acylglycerophosphotidate, n-C12:0), EC 3.1.1.5
   H2O + 2-dodecanoyl-sn-glycerol 3-phosphate <-> 2 H+ + Glycerol-3-phosphate + ddca  (cytosol)
   Genes: Asbog_RS04070

7. Lysophospholipase L1 (2-acylglycerophosphotidate, n-C12:0) (periplasm), EC 3.1.1.5
   H2O + 1-dodecanoyl-sn-glycerol 3-phosphate <-> H+ + Glycerol-3-phosphate + ddca  (cytosol)
   Genes: Asbog_RS04070

8. Lysophospholipase L2 (2-acylglycerophosphotidate, n-C18:1), EC 3.1.1.5
   H2O + 2-octadec-11-enoyl-sn-glycerol 3-phosphate <-> 2 H+ + Glycerol-3-phosphate + octadecenoate  (cytosol)
   Genes: Asbog_RS04070

9. Lysophospholipase L1 (2-acylglycerophosphotidate, n-C18:1) (periplasm), EC 3.1.1.5
   H2O + 1-octadec-11-enoyl-sn-glycerol 3-phosphate <-> 2 H+ + Glycerol-3-phosphate + octadecenoate  (cytosol)
   Genes: Asbog_RS04070

10. sn-Glycerol-3-phosphate:NADP+ 2-oxidoreductase, EC 1.1.1.94
   NADP + Glycerol-3-phosphate <-> NADPH + H+ + Glycerone-phosphate  (cytosol)
   Genes: Asbog_RS08910

11. sn-Glycerol-3-phosphate:NAD+ 2-oxidoreductase, EC 1.1.1.8, 1.1.1.94
   NAD + Glycerol-3-phosphate <-> NADH + H+ + Glycerone-phosphate  (cytosol)
   Genes: Asbog_RS08910

12. sn-Glycerol-3-phosphate:(acceptor) 2-oxidoreductase, EC 1.1.5.3, 1.1.99.5
   FAD + H+ + Glycerol-3-phosphate <-> Glycerone-phosphate + FADH2  (cytosol)
   Genes: glpD [Asbog_RS09040]

13. glycerol-3-phosphate acyltransferase (C18:0), EC 2.3.1.15
   H+ + Glycerol-3-phosphate + Octadecanoyl-ACP -> ACP + 1-octadecanoyl-sn-glycerol 3-phosphate  (cytosol)
   Genes: plsX [Asbog_RS05270] and plsY [Asbog_RS12320]

14. Lysophospholipase L1 (2-acylglycerophosphotidate, n-C18:0) (periplasm), EC 3.1.1.5
   H2O + 1-octadecanoyl-sn-glycerol 3-phosphate <-> H+ + Glycerol-3-phosphate + ocdca  (cytosol)
   Genes: Asbog_RS04070

15. Phosphatidylglycerol synthase (n-C16:0), EC 2.7.8.5
   Glycerol-3-phosphate + CDP-1,2-dihexadecanoylglycerol <-> CMP + Phosphatidylglycerophosphate dihexadecanoyl  (cytosol)
   Genes: pgsA [Asbog_RS06020]

16. Phosphatidylglycerol synthase (n-C18:1), EC 2.7.8.5
   Glycerol-3-phosphate + CDP-1,2-dioctadec-11-enoylglycerol <-> CMP + Phosphatidylglycerophosphate dioctadec-11-enoyl  (cytosol)
   Genes: pgsA [Asbog_RS06020]

17. Lysophospholipase L2 (2-acylglycerophosphotidate, n-C18:0), EC 3.1.1.5
   H2O + 2-octadecanoyl-sn-glycerol 3-phosphate <-> 2 H+ + Glycerol-3-phosphate + ocdca  (cytosol)
   Genes: Asbog_RS04070

18. Lysophospholipase L2 (2-acylglycerophosphotidate, n-C16:1), EC 3.1.1.5
   H2O + 2-hexadec-9-enoyl-sn-glycerol 3-phosphate <-> 2 H+ + Glycerol-3-phosphate + hexadecenoate  (cytosol)
   Genes: Asbog_RS04070

19. glycerol-3-phosphate acyltransferase (C12:0), EC 2.3.1.15
   Glycerol-3-phosphate + Dodecanoyl-ACP -> ACP + 1-dodecanoyl-sn-glycerol 3-phosphate  (cytosol)
   Genes: plsX [Asbog_RS05270] and plsY [Asbog_RS12320]

20. 1-tetradecanoyl-sn-glycerol 3-phosphate O-acyltransferase (n-C12:0), EC 2.3.1.51
   H+ + Dodecanoyl-ACP + 1-dodecanoyl-sn-glycerol 3-phosphate -> ACP + 1,2-didodecanoyl-sn-glycerol 3-phosphate  (cytosol)
   Genes: Asbog_RS13670 and Asbog_RS04390 and Asbog_RS08170

21. CDP-diacylglycerol synthetase (n-C12:0), EC 2.7.7.41
   CTP + 1,2-didodecanoyl-sn-glycerol 3-phosphate <-> PPi + H+ + CDP-1,2-didodecanoylglycerol  (cytosol)
   Genes: Asbog_RS09345

22. Phosphatidylserine syntase (n-C12:0), EC 2.7.8.8
   L-Serine + CDP-1,2-didodecanoylglycerol -> CMP + 2 H+ + phosphatidylserine didodecanoyl  (cytosol)
   Genes: Asbog_RS04350

23. Phosphatidylserine decarboxylase (n-C12:0), EC 4.1.1.65
   2 H+ + phosphatidylserine didodecanoyl <-> CO2 + phosphatidylethanolamine didodecanoyl  (cytosol)
   Genes: Asbog_RS04355

24. CDP-Diacylglycerol pyrophostatase (n-C12:0), EC 3.6.1.26
   H2O + CDP-1,2-didodecanoylglycerol -> CMP + H+ + 1,2-didodecanoyl-sn-glycerol 3-phosphate  (cytosol)
   Genes: Asbog_RS08575

25. Phosphatidylglycerol synthase (n-C12:0), EC 2.7.8.5
   Glycerol-3-phosphate + CDP-1,2-didodecanoylglycerol <-> CMP + Phosphatidylglycerophosphate didodecanoyl  (cytosol)
   Genes: pgsA [Asbog_RS06020]

26. Phosphatidylglycerol synthase (n-C18:0), EC 2.7.8.5
   Glycerol-3-phosphate + CDP-1,2-dioctadecanoylglycerol <-> CMP + Phosphatidylglycerophosphate dioctadecanoyl  (cytosol)
   Genes: pgsA [Asbog_RS06020]

27. phosphatidylglycerol phosphate phosphatase (n-C18:0), EC 3.1.3.27
   H2O + Phosphatidylglycerophosphate dioctadecanoyl -> Phosphate + H+ + Phosphatidylglycerol dioctadecanoyl  (cytosol)

28. Lysophospholipase L2 (2-acylglycerophosphotidate, n-C16:0), EC 3.1.1.5
   H2O + 2-hexadecanoyl-sn-glycerol 3-phosphate <-> 2 H+ + Glycerol-3-phosphate + Palmitate  (cytosol)
   Genes: Asbog_RS04070

29. glycerol-3-phosphate acyltransferase (C14:0), EC 2.3.1.15
   Glycerol-3-phosphate + Myristoyl-ACP -> ACP + 1-tetradecanoyl-sn-glycerol 3-phosphate  (cytosol)
   Genes: plsX [Asbog_RS05270] and plsY [Asbog_RS12320]

30. 1-tetradecanoyl-sn-glycerol 3-phosphate O-acyltransferase (n-C14:0), EC 2.3.1.51
   H+ + Myristoyl-ACP + 1-tetradecanoyl-sn-glycerol 3-phosphate -> ACP + 1,2-ditetradecanoyl-sn-glycerol 3-phosphate  (cytosol)
   Genes: Asbog_RS08170 and Asbog_RS04390 and Asbog_RS13670

31. CDP-diacylglycerol synthetase (n-C14:0), EC 2.7.7.41
   CTP + 1,2-ditetradecanoyl-sn-glycerol 3-phosphate <-> PPi + H+ + CDP-1,2-ditetradecanoylglycerol  (cytosol)
   Genes: Asbog_RS09345

32. Phosphatidylserine syntase (n-C14:0), EC 2.7.8.8
   L-Serine + CDP-1,2-ditetradecanoylglycerol -> CMP + 2 H+ + phosphatidylserine ditetradecanoyl  (cytosol)
   Genes: Asbog_RS04350

33. Phosphatidylserine decarboxylase (n-C14:0), EC 4.1.1.65
   2 H+ + phosphatidylserine ditetradecanoyl <-> CO2 + phosphatidylethanolamine ditetradecanoyl  (cytosol)
   Genes: Asbog_RS04355

34. CDP-Diacylglycerol pyrophostatase (n-C14:0), EC 3.6.1.26
   H2O + CDP-1,2-ditetradecanoylglycerol -> CMP + H+ + 1,2-ditetradecanoyl-sn-glycerol 3-phosphate  (cytosol)
   Genes: Asbog_RS08575

35. Phosphatidylglycerol synthase (n-C14:0), EC 2.7.8.5
   Glycerol-3-phosphate + CDP-1,2-ditetradecanoylglycerol <-> CMP + Phosphatidylglycerophosphate ditetradecanoyl  (cytosol)
   Genes: pgsA [Asbog_RS06020]

36. Lysophospholipase L1 (2-acylglycerophosphotidate, n-C14:0) (periplasm), EC 3.1.1.5
   H2O + 1-tetradecanoyl-sn-glycerol 3-phosphate <-> H+ + Glycerol-3-phosphate + Myristic acid  (cytosol)
   Genes: Asbog_RS04070

37. glycerol-3-phosphate acyltransferase (C18:1), EC 2.3.1.15
   2 H+ + Glycerol-3-phosphate + Octadecenoyl-ACP -> ACP + 1-octadec-11-enoyl-sn-glycerol 3-phosphate  (cytosol)
   Genes: plsX [Asbog_RS05270] and plsY [Asbog_RS12320]

38. 1-octadec-7-enoyl-sn-glycerol 3-phosphate O-acyltransferase (n-C18:1), EC 2.3.1.51
   H+ + Octadecenoyl-ACP + 1-octadec-11-enoyl-sn-glycerol 3-phosphate -> ACP + 1,2-dioctadec-11-enoyl-sn-glycerol 3-phosphate  (cytosol)
   Genes: Asbog_RS08170 and Asbog_RS04390 and Asbog_RS13670

39. CDP-diacylglycerol synthetase (n-C18:1), EC 2.7.7.41
   CTP + 1,2-dioctadec-11-enoyl-sn-glycerol 3-phosphate <-> PPi + H+ + CDP-1,2-dioctadec-11-enoylglycerol  (cytosol)
   Genes: Asbog_RS09345

40. CDP-Diacylglycerol pyrophostatase (n-C18:1), EC 3.6.1.26
   H2O + CDP-1,2-dioctadec-11-enoylglycerol -> CMP + H+ + 1,2-dioctadec-11-enoyl-sn-glycerol 3-phosphate  (cytosol)
   Genes: Asbog_RS08575

41. Phosphatidylserine syntase (n-C18:1), EC 2.7.8.8
   L-Serine + CDP-1,2-dioctadec-11-enoylglycerol -> CMP + 2 H+ + phosphatidylserine dioctadec-11-enoyl  (cytosol)
   Genes: Asbog_RS04350

42. Phosphatidylserine decarboxylase (n-C18:1), EC 4.1.1.65
   2 H+ + phosphatidylserine dioctadec-11-enoyl <-> CO2 + phosphatidylethanolamine dioctadec-11-enoyl  (cytosol)
   Genes: Asbog_RS04355

43. Phosphatidylglycerol synthase (n-C14:1), EC 2.7.8.5
   Glycerol-3-phosphate + CDP-1,2-ditetradec-7-enoylglycerol <-> CMP + Phosphatidylglycerophosphate ditetradec-7-enoyl  (cytosol)
   Genes: pgsA [Asbog_RS06020]

44. Lysophospholipase L2 (2-acylglycerophosphotidate, n-C14:0), EC 3.1.1.5
   H2O + 2-tetradecanoyl-sn-glycerol 3-phosphate <-> 2 H+ + Glycerol-3-phosphate + Myristic acid  (cytosol)
   Genes: Asbog_RS04070

45. glycerol-3-phosphate acyltransferase (C14:1), EC 2.3.1.15
   2 H+ + Glycerol-3-phosphate + Tetradecenoyl-ACP -> ACP + 1-tetradec-7-enoyl-sn-glycerol 3-phosphate  (cytosol)
   Genes: plsX [Asbog_RS05270] and plsY [Asbog_RS12320]

46. Lysophospholipase L1 (2-acylglycerophosphotidate, n-C14:1) (periplasm), EC 3.1.1.5
   H2O + 1-tetradec-7-enoyl-sn-glycerol 3-phosphate -> 2 H+ + Glycerol-3-phosphate + tetradecenoate  (cytosol)
   Genes: Asbog_RS04070

47. glycerol-3-phosphate acyltransferase (C16:1), EC 2.3.1.15
   2 H+ + Glycerol-3-phosphate + Hexadecenoyl-ACP -> ACP + 1-hexadec-9-enoyl-sn-glycerol 3-phosphate  (cytosol)
   Genes: plsX [Asbog_RS05270] and plsY [Asbog_RS12320]

48. 1-hexadec-7-enoyl-sn-glycerol 3-phosphate O-acyltransferase (n-C16:1), EC 2.3.1.51
   H+ + Hexadecenoyl-ACP + 1-hexadec-9-enoyl-sn-glycerol 3-phosphate -> ACP + 1,2-dihexadec-9-enoyl-sn-glycerol 3-phosphate  (cytosol)
   Genes: Asbog_RS08170 and Asbog_RS04390 and Asbog_RS13670

49. CDP-diacylglycerol synthetase (n-C16:1), EC 2.7.7.41
   CTP + 1,2-dihexadec-9-enoyl-sn-glycerol 3-phosphate <-> PPi + H+ + CDP-1,2-dihexadec-9-enoylglycerol  (cytosol)
   Genes: Asbog_RS09345

50. Phosphatidylserine syntase (n-C16:1), EC 2.7.8.8
   L-Serine + CDP-1,2-dihexadec-9-enoylglycerol -> CMP + 2 H+ + phosphatidylserine dihexadec-9-enoyl  (cytosol)
   Genes: Asbog_RS04350

51. Phosphatidylserine decarboxylase (n-C16:1), EC 4.1.1.65
   2 H+ + phosphatidylserine dihexadec-9-enoyl <-> CO2 + phosphatidylethanolamine dihexadec-9enoyl  (cytosol)
   Genes: Asbog_RS04355

52. CDP-Diacylglycerol pyrophostatase (n-C16:1), EC 3.6.1.26
   H2O + CDP-1,2-dihexadec-9-enoylglycerol -> CMP + H+ + 1,2-dihexadec-9-enoyl-sn-glycerol 3-phosphate  (cytosol)
   Genes: Asbog_RS08575

53. Phosphatidylglycerol synthase (n-C16:1), EC 2.7.8.5
   Glycerol-3-phosphate + CDP-1,2-dihexadec-9-enoylglycerol <-> CMP + Phosphatidylglycerophosphate dihexadec-9-enoyl  (cytosol)
   Genes: pgsA [Asbog_RS06020]

54. Lysophospholipase L1 (2-acylglycerophosphotidate, n-C16:1) (periplasm), EC 3.1.1.5
   H2O + 1-hexadec-9-enoyl-sn-glycerol 3-phosphate <-> 2 H+ + Glycerol-3-phosphate + hexadecenoate  (cytosol)
   Genes: Asbog_RS04070

55. glycerol-3-phosphate acyltransferase (C16:0), EC 2.3.1.15
   2 H+ + Glycerol-3-phosphate + Palmitoyl-ACP -> ACP + 1-hexadecanoyl-sn-glycerol 3-phosphate  (cytosol)
   Genes: plsX [Asbog_RS05270] and plsY [Asbog_RS12320]

56. 1-hexadecanoyl-sn-glycerol 3-phosphate O-acyltransferase (n-C16:0), EC 2.3.1.51
   H+ + Palmitoyl-ACP + 1-hexadecanoyl-sn-glycerol 3-phosphate -> ACP + 1,2-dihexadecanoyl-sn-glycerol 3-phosphate  (cytosol)
   Genes: Asbog_RS08170 and Asbog_RS04390 and Asbog_RS13670

57. CDP-diacylglycerol synthetase (n-C16:0), EC 2.7.7.41
   CTP + 1,2-dihexadecanoyl-sn-glycerol 3-phosphate <-> PPi + H+ + CDP-1,2-dihexadecanoylglycerol  (cytosol)
   Genes: Asbog_RS09345

58. CDP-Diacylglycerol pyrophostatase (n-C16:0), EC 3.6.1.26
   H2O + CDP-1,2-dihexadecanoylglycerol -> CMP + H+ + 1,2-dihexadecanoyl-sn-glycerol 3-phosphate  (cytosol)
   Genes: Asbog_RS08575

59. Phosphatidylserine syntase (n-C16:0), EC 2.7.8.8
   L-Serine + CDP-1,2-dihexadecanoylglycerol -> CMP + 2 H+ + phosphatidylserine dihexadecanoyl  (cytosol)
   Genes: Asbog_RS04350

60. Phosphatidylserine decarboxylase (n-C16:0), EC 4.1.1.65
   2 H+ + phosphatidylserine dihexadecanoyl <-> CO2 + phosphatidylethanolamine dihexadecanoyl  (cytosol)
   Genes: Asbog_RS04355

61. Lysophospholipase L1 (2-acylglycerophosphoglycerol, n-C16:1) (periplasm), EC 3.1.1.5
   H2O + 1-Acyl-sn-glycero-3-phosphoglycerol hexadec-9-enoyl <-> H+ + Glycerophosphoglycerol + hexadecenoate  (cytosol)
   Genes: Asbog_RS04070

62. Glycerophosphodiester phosphodiesterase (Glycerophosphoglycerol), EC 3.1.4.46
   H2O + Glycerophosphoglycerol -> H+ + Glycerol-3-phosphate + Glycerol  (cytosol)
   Genes: Asbog_RS13140

63. Lysophospholipase L2 (2-acylglycerophosphoglycerol, n-C12:0), EC 3.1.1.5
   H2O + 2-Acyl-sn-glycero-3-phosphoglycerol dodecanoyl <-> H+ + ddca + Glycerophosphoglycerol  (cytosol)
   Genes: Asbog_RS04070

64. Lysophospholipase L1 (2-acylglycerophosphoethanolamine, n-C12:0) (periplasm), EC 3.1.1.5
   H2O + 1-Acyl-sn-glycero-3-phosphoethanolamine dodecanoyl <-> H+ + Glycerophosphoethanolamine + ddca  (cytosol)
   Genes: Asbog_RS04070

65. Lysophospholipase L2 (2-acylglycerophosphoethanolamine, n-C18:1), EC 3.1.1.5
   H2O + 2-Acyl-sn-glycero-3-phosphoethanolamine octadec-11-enoyl <-> H+ + Glycerophosphoethanolamine + octadecenoate  (cytosol)
   Genes: Asbog_RS04070

66. Lysophospholipase L2 (2-acylglycerophosphoethanolamine, n-C14:0), EC 3.1.1.5
   H2O + 2-Acyl-sn-glycero-3-phosphoethanolamine tetradecanoyl <-> H+ + Glycerophosphoethanolamine + Myristic acid  (cytosol)
   Genes: Asbog_RS04070

67. Lysophospholipase L2 (2-acylglycerophosphoethanolamine, n-C18:0), EC 3.1.1.5
   H2O + 2-Acyl-sn-glycero-3-phosphoethanolamine (n-C18:0) <-> H+ + Glycerophosphoethanolamine + ocdca  (cytosol)
   Genes: Asbog_RS04070

68. Lysophospholipase L1 (2-acylglycerophosphoethanolamine, n-C14:0) (periplasm), EC 3.1.1.5
   H2O + 1-Acyl-sn-glycero-3-phosphoethanolamine tetradecanoyl <-> H+ + Glycerophosphoethanolamine + Myristic acid  (cytosol)
   Genes: Asbog_RS04070

69. sn-Glycero-3-phosphoethanolamine glycerophosphohydrolase, EC 3.1.4.2, 3.1.4.46
   H2O + Glycerophosphoethanolamine -> H+ + Glycerol-3-phosphate + Aminoethanol  (cytosol)
   Genes: Asbog_RS13140

70. ethanolamine ammonia-lyase (acetaldehyde-forming), EC 4.3.1.7
   Aminoethanol -> NH3 + Acetaldehyde  (cytosol)
   Genes: Asbog_RS07330 or eutC [Asbog_RS07335]

71. Lysophospholipase L1 (2-acylglycerophosphoethanolamine, n-C16:0) (periplasm), EC 3.1.1.5
   H2O + 1-Acyl-sn-glycero-3-phosphoethanolamine hexadecanoyl <-> H+ + Palmitate + Glycerophosphoethanolamine  (cytosol)
   Genes: Asbog_RS04070

72. Lysophospholipase L1 (2-acylglycerophosphoglycerol, n-C16:0) (periplasm), EC 3.1.1.5
   H2O + 1-Acyl-sn-glycero-3-phosphoglycerol hexadecanoyl <-> H+ + Palmitate + Glycerophosphoglycerol  (cytosol)
   Genes: Asbog_RS04070

73. Lysophospholipase L2 (2-acylglycerophosphoglycerol, n-C16:0), EC 3.1.1.5
   H2O + 2-Acyl-sn-glycero-3-phosphoglycerol hexadecanoyl <-> H+ + Palmitate + Glycerophosphoglycerol  (cytosol)
   Genes: Asbog_RS04070

74. Lysophospholipase L1 (2-acylglycerophosphoglycerol, n-C18:0) (periplasm), EC 3.1.1.5
   H2O + 1-Acyl-sn-glycero-3-phosphoglycerol octadecanoyl <-> H+ + ocdca + Glycerophosphoglycerol  (cytosol)
   Genes: Asbog_RS04070

75. Lysophospholipase L2 (2-acylglycerophosphoglycerol, n-C18:0), EC 3.1.1.5
   H2O + 2-Acyl-sn-glycero-3-phosphoglycerol octadecanoyl <-> H+ + ocdca + Glycerophosphoglycerol  (cytosol)
   Genes: Asbog_RS04070

76. Lysophospholipase L1 (2-acylglycerophosphoglycerol, n-C14:1) (periplasm), EC 3.1.1.5
   H2O + 1-Acyl-sn-glycero-3-phosphoglycerol tetradec-7-enoyl <-> H+ + Glycerophosphoglycerol + tetradecenoate  (cytosol)
   Genes: Asbog_RS04070

77. Lysophospholipase L2 (2-acylglycerophosphoglycerol, n-C14:0), EC 3.1.1.5
   H2O + 2-Acyl-sn-glycero-3-phosphoglycerol tetradecanoyl <-> H+ + Glycerophosphoglycerol + Myristic acid  (cytosol)
   Genes: Asbog_RS04070

78. Lysophospholipase L2 (2-acylglycerophosphoglycerol, n-C18:1), EC 3.1.1.5
   H2O + 2-Acyl-sn-glycero-3-phosphoglycerol octadec-11-enoyl <-> H+ + Glycerophosphoglycerol + octadecenoate  (cytosol)
   Genes: Asbog_RS04070

79. Lysophospholipase L1 (2-acylglycerophosphoglycerol, n-C12:0) (periplasm), EC 3.1.1.5
   H2O + 1-Acyl-sn-glycero-3-phosphoglycerol dodecanoyl <-> H+ + ddca + Glycerophosphoglycerol  (cytosol)
   Genes: Asbog_RS04070

80. Lysophospholipase L1 (2-acylglycerophosphoglycerol, n-C14:0) (periplasm), EC 3.1.1.5
   H2O + 1-Acyl-sn-glycero-3-phosphoglycerol tetradecanoyl <-> H+ + Glycerophosphoglycerol + Myristic acid  (cytosol)
   Genes: Asbog_RS04070

81. Lysophospholipase L1 (2-acylglycerophosphoglycerol, n-C18:1) (periplasm), EC 3.1.1.5
   H2O + 1-Acyl-sn-glycero-3-phosphoglycerol octadec-11-enoyl <-> H+ + Glycerophosphoglycerol + octadecenoate  (cytosol)
   Genes: Asbog_RS04070

82. Lysophospholipase L2 (2-acylglycerophosphoglycerol, n-C16:1), EC 3.1.1.5
   H2O + 2-Acyl-sn-glycero-3-phosphoglycerol hexadec-9-enoyl <-> H+ + Glycerophosphoglycerol + hexadecenoate  (cytosol)
   Genes: Asbog_RS04070

83. Lysophospholipase L2 (2-acylglycerophosphoethanolamine, n-C16:1), EC 3.1.1.5
   H2O + 2-Acyl-sn-glycero-3-phosphoethanolamine hexadec-9-enoyl <-> H+ + Glycerophosphoethanolamine + hexadecenoate  (cytosol)
   Genes: Asbog_RS04070

84. Lysophospholipase L1 (2-acylglycerophosphoethanolamine, n-C14:1) (periplasm), EC 3.1.1.5
   H2O + 1-Acyl-sn-glycero-3-phosphoethanolamine tetradec-7-enoyl <-> H+ + Glycerophosphoethanolamine + tetradecenoate  (cytosol)
   Genes: Asbog_RS04070

85. 1-tetradec-7-enoyl-sn-glycerol 3-phosphate O-acyltransferase (n-C14:1), EC 2.3.1.51
   H+ + Tetradecenoyl-ACP + 1-tetradec-7-enoyl-sn-glycerol 3-phosphate -> ACP + 1,2-ditetradec-7-enoyl-sn-glycerol 3-phosphate  (cytosol)
   Genes: Asbog_RS13670 and Asbog_RS08170 and Asbog_RS04390

86. CDP-diacylglycerol synthetase (n-C14:1), EC 2.7.7.41
   CTP + 1,2-ditetradec-7-enoyl-sn-glycerol 3-phosphate <-> PPi + H+ + CDP-1,2-ditetradec-7-enoylglycerol  (cytosol)
   Genes: Asbog_RS09345

87. CDP-Diacylglycerol pyrophostatase (n-C14:1), EC 3.6.1.26
   H2O + CDP-1,2-ditetradec-7-enoylglycerol -> CMP + H+ + 1,2-ditetradec-7-enoyl-sn-glycerol 3-phosphate  (cytosol)
   Genes: Asbog_RS08575

88. Phosphatidylserine syntase (n-C14:1), EC 2.7.8.8
   L-Serine + CDP-1,2-ditetradec-7-enoylglycerol -> CMP + 2 H+ + phosphatidylserine ditetradec-7-enoyl  (cytosol)
   Genes: Asbog_RS04350

89. Phosphatidylserine decarboxylase (n-C14:1), EC 4.1.1.65
   2 H+ + phosphatidylserine ditetradec-7-enoyl <-> CO2 + phosphatidylethanolamine ditetradec-7-enoyl  (cytosol)
   Genes: Asbog_RS04355

90. 1-octadecanoyl-sn-glycerol 3-phosphate O-acyltransferase (n-C18:0), EC 2.3.1.51
   2 H+ + Octadecanoyl-ACP + 1-octadecanoyl-sn-glycerol 3-phosphate -> ACP + 1,2-dioctadecanoyl-sn-glycerol 3-phosphate  (cytosol)
   Genes: Asbog_RS13670 and Asbog_RS08170 and Asbog_RS04390

91. CDP-diacylglycerol synthetase (n-C18:0), EC 2.7.7.41
   CTP + 1,2-dioctadecanoyl-sn-glycerol 3-phosphate <-> PPi + H+ + CDP-1,2-dioctadecanoylglycerol  (cytosol)
   Genes: Asbog_RS09345

92. Phosphatidylserine syntase (n-C18:0), EC 2.7.8.8
   L-Serine + CDP-1,2-dioctadecanoylglycerol -> CMP + 2 H+ + phosphatidylserine dioctadecanoyl  (cytosol)
   Genes: Asbog_RS04350

93. Phosphatidylserine decarboxylase (n-C18:0), EC 4.1.1.65
   2 H+ + phosphatidylserine dioctadecanoyl <-> CO2 + phosphatidylethanolamine dioctadecanoyl  (cytosol)
   Genes: Asbog_RS04355

94. CDP-Diacylglycerol pyrophostatase (n-C18:0), EC 3.6.1.26
   H2O + CDP-1,2-dioctadecanoylglycerol -> CMP + H+ + 1,2-dioctadecanoyl-sn-glycerol 3-phosphate  (cytosol)
   Genes: Asbog_RS08575

95. sn-Glycero-3-phosphocholine glycerophosphohydrolase, EC 3.1.4.2, 3.1.4.46
   H2O + Glycerophosphocholine -> H+ + Glycerol-3-phosphate + Choline  (cytosol)
   Genes: Asbog_RS13140

96. Lysophospholipase L2 (2-acylglycerophosphoglycerol, n-C14:1), EC 3.1.1.5
   H2O + 2-Acyl-sn-glycero-3-phosphoglycerol tetradec-7-enoyl -> H+ + Glycerophosphoglycerol + tetradecenoate  (cytosol)
   Genes: Asbog_RS04070

97. Lysophospholipase L2 (2-acylglycerophosphoethanolamine, n-C14:1), EC 3.1.1.5
   H2O + 2-Acyl-sn-glycero-3-phosphoethanolamine tetradec-7-enoyl -> H+ + Glycerophosphoethanolamine + tetradecenoate  (cytosol)
   Genes: Asbog_RS04070

98. Lysophospholipase L1 (2-acylglycerophosphoethanolamine, n-C18:0) (periplasm), EC 3.1.1.5
   H2O + H+ + L-2-Lysophosphatidylethanolamine -> Glycerophosphoethanolamine + ocdca  (cytosol)
   Genes: Asbog_RS04070

99. Lysophospholipase L2 (2-acylglycerophosphotidate, n-C14:1), EC 3.1.1.5
   H2O + 2-tetradec-7-enoyl-sn-glycerol 3-phosphate -> 2 H+ + Glycerol-3-phosphate + tetradecenoate  (cytosol)
   Genes: Asbog_RS04070

Genes: Asbog_RS04070, Asbog_RS08170, Asbog_RS04390, Asbog_RS13670, Asbog_RS07330, eutC, Asbog_RS09345, Asbog_RS04350, Asbog_RS13140, Asbog_RS08575, Asbog_RS04355, Asbog_RS08910, plsX, plsY, pgsA, glpD

Subsystem: Glycerophospholipid metabolism